Aminosugar metabolism in Escherichia coli EC1738
Subsystem of AGORA2 Escherichia coli EC1738, a genome-scale metabolic model of Escherichia coli EC1738, version 2.01. It holds 18 reactions and 30 genes.

1. N-Acetylneuraminate lyase (ACNML), EC 4.1.3.3
   N-acetylneuraminate → N-acetyl-D-mannosamine + Pyruvate  (cytosol)
   Genes: (ECEC1738_RS05635 or WP_000224714.1) or (WP_000224714.1 or ECEC1738_RS05635)

2. N-Acetyl-D-Mannosamine Kinase (AMANK), EC 2.7.1.60
   N-acetyl-D-mannosamine + ATP → N-acetyl-D-mannosamine 6-phosphate(2-) + ADP + H+  (cytosol)
   Genes: ECEC1738_RS05650 or WP_000209030.1

3. N-acetylmannosamine 6-phosphate epimerase (AMANAPEr), EC 5.1.3.9
   N-acetyl-D-mannosamine 6-phosphate(2-) ⇌ N-acetyl-D-glucosamine 6-phosphate(2-)  (cytosol)
   Genes: WP_001301938.1 or ECEC1738_RS05645

4. Phosphoacetylglucosamine Mutase (ACGAMPM), EC 5.4.2.3
   N-acetyl-D-glucosamine 6-phosphate(2-) ⇌ N-Acetyl-D-glucosamine 1-phosphate  (cytosol)
   Genes: WP_000816471.1 or ECEC1738_RS24130

5. UDP-N-Acetylglucosamine Diphosphorylase (UAGDP), EC 2.7.7.23
   N-Acetyl-D-glucosamine 1-phosphate + H+ + UTP → Diphosphate + UDP-N-acetyl-alpha-D-glucosamine(2-)  (cytosol)
   Genes: 1005535.3.4836_5_4.peg

6. UDP-N-acetylglucosamine 2-epimerase (UAG2E), EC 5.1.3.14
   UDP-N-acetyl-alpha-D-glucosamine(2-) ⇌ UDP-N-acetyl-D-mannosamine  (cytosol)
   Genes: WP_000866672.1 or ECEC1738_RS02940

7. UDP-N-acetyl-D-mannosamine oxidoreductase (UACMAMO), EC 1.1.1.336
   H2O + 2 NAD+ + UDP-N-acetyl-D-mannosamine → 3 H+ + 2 NADH + UDP-N-acetyl-D-mannosaminouronate  (cytosol)
   Genes: WP_000006621.1 or ECEC1738_RS02935

8. UDP-N-acetyl-D-glucosamine 2-epimerase (Hydrolysis) (UAG2EMA), EC 3.2.1.183, 5.1.3.14, 5.1.3.7
   H2O + UDP-N-acetyl-alpha-D-glucosamine(2-) ⇌ N-acetyl-D-mannosamine + H+ + UDP  (cytosol)
   Genes: WP_000866672.1 or ECEC1738_RS02940

9. N-Acetyl-D-mannosamine 6-phosphate hydrolase (AMAPH)
   N-acetyl-D-mannosamine + phosphate ⇌ N-acetyl-D-mannosamine 6-phosphate(2-) + H2O  (cytosol)
   Genes: WP_001302045.1

10. UDP-N-Acetylglucosamine 4-Epimerase (UAG4E), EC 5.1.3.7
   UDP-N-acetyl-alpha-D-glucosamine(2-) ⇌ UDP-N-acetyl-D-galactosamine(2-)  (cytosol)
   Genes: ECEC1738_RS20675 or (ECEC1738_RS11815 or WP_001265443.1 or ECEC1738_RS20675)

11. UDP-N-acetylglucosamine acyltransferase (UAGAAT), EC 2.3.1.129
   (R)-3-Hydroxytetradecanoyl-[acyl-carrier protein] + UDP-N-acetyl-alpha-D-glucosamine(2-) ⇌ acyl carrier protein + UDP-3-O-(3-hydroxytetradecanoyl)-N-acetylglucosamine  (cytosol)
   Genes: ECEC1738_RS23170 or WP_000565963.1

12. UDP-N-acetylglucosamine 1-carboxyvinyltransferase (EC 2.5.1.7) (UAGCVT_r)
   Phosphoenolpyruvate + UDP-N-acetyl-alpha-D-glucosamine(2-) ⇌ phosphate + UDP-N-acetyl-3-O-(1-carboxyvinyl)-D-glucosamine  (cytosol)
   Genes: WP_000357265.1 or ECEC1738_RS05780

13. N-Acetylglucosamine-6-Phosphate Deacetylase (AGDC), EC 3.5.1.25
   N-acetyl-D-glucosamine 6-phosphate(2-) + H2O → Acetate + D-Glucosamine 6-phosphate  (cytosol)
   Genes: ECEC1738_RS00110 or WP_000271153.1 or WP_001301829.1

14. Glucosamine-6-Phosphate Deaminase (G6PDA), EC 3.5.99.6
   D-Glucosamine 6-phosphate + H2O → D-Fructose 6-phosphate + Ammonium  (cytosol)
   Genes: ECEC1738_RS00105 or WP_001237072.1

15. Glutamine-Fructose-6-Phosphate Transaminase (GF6PTA), EC 2.6.1.16
   D-Fructose 6-phosphate + L-glutamine → D-Glucosamine 6-phosphate + L-glutamate  (cytosol)
   Genes: 1005535.3.4835.peg

16. Hexosaminidase (AHEXASE3), EC 3.2.1.52
   N,N-diacetylchitobiose + H2O ⇌ 2 N-acetyl-D-glucosamine  (cytosol)
   Genes: WP_000529292.1

17. UDPglucosamine 4-epimerase (G4E)
   UDP-glucosamine ⇌ UDP-galactosamine  (cytosol)
   Genes: ECEC1738_RS20675 or ECEC1738_RS11815 or WP_001265443.1

18. Hexokinase (D-Glucosamine:ATP) (HEX10), EC 2.7.1.1, 2.7.1.8
   ATP + D-Glucosamine → ADP + D-Glucosamine 6-phosphate + H+  (cytosol)
   Genes: WP_001208146.1 or ECEC1738_RS10850